Model Exported from COBRA Toolbox (emilpaulitz/PCM): Plastoquinone biosynthesis
Organism: an organism or community that the file does not name
5 reactions and 10 genes.

- alpha-Ketoglutarate, 2-Oxoglutarate + H+, proton + L-Tyrosine <-> Glutamate + 3-(4-Hydroxyphenyl)pyruvate in the chloroplast. L-tyrosine:2-oxoglutarate aminotransferase (EC 2.6.1.1, 2.6.1.9), encoded by At1g71920 or At2g22250 or At4g31990 or At5g10330 or At5g11520.
- O2, oxygen + 3-(4-Hydroxyphenyl)pyruvate -> CO2, carbon dioxide + Homogentisate in the chloroplast. 4-hydroxyphenylpyruvate:oxygen oxidoreductase (hydroxylating,decarboxylating); 1.13.11.27, encoded by At1g06570.
- all-trans-Nonaprenyl diphosphate + Homogentisate <-> CO2, carbon dioxide + Diphosphate, Pyrophosphate + 3 H+, proton + 2-Methyl-6-solanyl-1,4-benzoquinol in the chloroplast. all-trans-nonaprenyl-diphosphate:homogentisate nonaprenyltransferase (decarboxylating); 2.5.1.117, encoded by At3g11945.
- 3 H+, proton + 5 [PR0101] Isopentenyl_diphosphate + Geranylgeranyl_diphosphate -> 5 Diphosphate, Pyrophosphate + all-trans-Nonaprenyl diphosphate in the chloroplast. geranylgeranyl-diphosphate:isopentenyl-diphosphate transtransferase (adding 5 isopentenyl units; 2.5.1.85, encoded by At1g17050 or At1g78510.
- S-Adenosylmethionine + 2-Methyl-6-solanyl-1,4-benzoquinol -> Adenosylhomocysteine + H+, proton + Plastoquinol-9 in the chloroplast. S-adenosyl-L-methionine:2-methyl-6-solanyl-1,4-benzoquinol C3-methyltransferase (EC 2.1.1.295), encoded by At3g63410.

Genes: At1g71920, At2g22250, At4g31990, At5g10330, At5g11520, At1g17050, At1g78510, At3g63410, At3g11945, At1g06570